iPfu, Genome-scale metabolic model of Pyrococcus furiosus Strain DSM 3638 (zhanglab/GEM-iPfu): "Riboflavin metabolism"
Organism: an organism or community that the file does not name
3 reactions and 1 gene.

1. 2,5-Diamino-6-hydroxy-4-(5-phosphoribosylamino)-pyrimidine 2-aminohydrolase (R03459), EC 3.5.4.26
   H2O + 2,5-Diamino-6-(5-phospho-D-ribosylamino)pyrimidin-4(3H)-one <=> Ammonia + 5-Amino-6-(5'-phosphoribosylamino)uracil  (cytosol)
   Genes: PF0062

2. 5-amino-6-(5-phosphoribitylamino)uracil:NADP+ 1-oxidoreductase (R03458), EC 1.1.1.193
   NADPH + Proton (H+) + 5-Amino-6-(5'-phosphoribosylamino)uracil <=> NADP + 5-Amino-6-(5'-phospho-D-ribitylamino)uracil  (cytosol)
   Genes: PF0062

3. 5-amino-6-(5-phospho-D-ribitylamino)uracil phosphohydrolase (R07280), EC 3.1.3.104
   H2O + 5-Amino-6-(5'-phospho-D-ribitylamino)uracil <=> Phosphate + 5-Amino-6-(1-D-ribitylamino)uracil  (cytosol)
   Note: "fill gap of biosynthesis of FAD"